EMBL GEMs Eubacterium limosum ATCC 8486: NAD Metabolism
Organism: Eubacterium limosum ATCC 8486
6 reactions and 2 genes.
The model file names no subsystems; reactions are grouped by the subsystem or pathway that their identifiers have in BiGG, VMH, KEGG or MetaCyc, so a group may be only a fragment of its pathway.

reaction | equation | compartment | EC | gene rule | PMID
NADS2: Nicotinate-mononucleotide adenylyltransferase | ATP + Deamino-NAD+ + L-Glutamine + H2O => AMP + L-Glutamate + H+ + NAD+ + Diphosphate | cytosol | 6.3.5.1 | B2M23_RS06035 [WP_038352508_1] | -
NMNHYD: Nicotinamide ribonucleotide phosphohydrolase | H2O + NMN => Phosphate + N Ribosylnicotinamide C11H15N2O5 | cytosol | 3.1.3.5 | WP_081571046.1 | -
PNP: Purine nucleoside phosphorylase | Phosphate + N Ribosylnicotinamide C11H15N2O5 <=> H+ + Nicotinamide + Alpha-D-Ribose 1-phosphate | cytosol | 2.4.2.1 | - | -
NP1: Nucleotide phosphatase | H+ + Nicotinate + Alpha-D-Ribose 1-phosphate => Phosphate + Nicotinate D-ribonucleoside | cytosol | 2.4.2.1 | - | -
NICRNS: Nicotinate D-ribonucleotide synthase (ATP) | ATP + Nicotinate D-ribonucleoside => ADP + H+ + Nicotinate D-ribonucleotide | cytosol | 2.7.1.173 | WP_081571046.1 | -
NT5C: 5'-nucleotidase | H2O + Nicotinate D-ribonucleotide => Phosphate + Nicotinate D-ribonucleoside | cytosol | 3.1.3.5 | - | -